iCN718 strain model 470.3106: Glycolysis/ Gluconeogenesis
Organism: Acinetobacter baumannii strain 470.3106
17 reactions and 30 genes.

1. Aldose 1-epimerase (glucose)
   D-Glucose (glc__bD_c) ⇌ D-Glucose (glc__D_c)  (cytosol)
   Genes: ABAYE2829

2. Phosphoglucomutase, EC 5.4.2.2, 5.4.2.5, 5.4.2.8
   D-Glucose 1-phosphate ⇌ D-Glucose 6-phosphate  (cytosol)
   Genes: ABAYE2928 or ABAYE3800

3. Glucose 6 phosphate isomerase, EC 5.1.3.15, 5.3.1.9
   D-Glucose 6-phosphate ⇌ Beta D glucose 6 phosphate C6H11O9P  (cytosol)
   Genes: ABAYE3801

4. Glucose 6 phosphate isomerase, EC 5.3.1.9
   Beta D glucose 6 phosphate C6H11O9P ⇌ D-Fructose 6-phosphate  (cytosol)
   Genes: ABAYE3801

5. Glucose-6-phosphate isomerase, EC 5.3.1.9
   D-Glucose 6-phosphate ⇌ D-Fructose 6-phosphate  (cytosol)
   Genes: ABAYE3801

6. Fructose-bisphosphatase, EC 3.1.3.11
   D-Fructose 1,6-bisphosphate + H2O → D-Fructose 6-phosphate + Phosphate  (cytosol)
   Genes: ABAYE0899

7. Fructose-bisphosphate aldolase, EC 4.1.2.13
   D-Fructose 1,6-bisphosphate ⇌ Dihydroxyacetone phosphate + Glyceraldehyde 3-phosphate  (cytosol)
   Genes: ABAYE2088

8. Triose-phosphate isomerase, EC 5.3.1.1
   Dihydroxyacetone phosphate ⇌ Glyceraldehyde 3-phosphate  (cytosol)
   Genes: ABAYE3443

9. Glyceraldehyde-3-phosphate dehydrogenase, EC 1.2.1.12, 1.2.1.59
   Glyceraldehyde 3-phosphate + NAD+ + Phosphate ⇌ 3-Phospho-D-glyceroyl phosphate + H+ + NADH  (cytosol)
   Genes: ABAYE0958

10. Phosphoglycerate kinase, EC 2.7.2.3
   3-Phospho-D-glycerate + ATP C10H12N5O13P3 ⇌ 3-Phospho-D-glyceroyl phosphate + ADP C10H12N5O10P2  (cytosol)
   Genes: ABAYE2090

11. Phosphoglycerate mutase, EC 5.4.2.1, 5.4.2.11, 5.4.2.12
   D-Glycerate 2-phosphate ⇌ 3-Phospho-D-glycerate  (cytosol)
   Genes: ABAYE3537

12. Enolase, EC 4.2.1.11
   D-Glycerate 2-phosphate ⇌ H2O + Phosphoenolpyruvate  (cytosol)
   Genes: ABAYE1669

13. Alcohol dehydrogenase (ethanol), EC 1.1.1.1, 1.1.1.71
   Ethanol + NAD+ ⇌ Acetaldehyde + H+ + NADH  (cytosol)
   Genes: ABAYE0763 or ABAYE1463 or ABAYE1522 or ABAYE1861 or p2ABAYE0004 or p3ABAYE0020 or p3ABAYE0024

14. Aldehyde dehydrogenase (acetaldehyde, NAD), EC 1.2.1.3, 1.2.1.5
   Acetaldehyde + H2O + NAD+ → Acetate + 2 H+ + NADH  (cytosol)
   Genes: ABAYE1028 or ABAYE1460 or ABAYE2333 or ABAYE2837

15. Acetyl-CoA synthetase, EC 6.2.1.1
   Acetate + ATP C10H12N5O13P3 + CoA ⇌ Acetyl-CoA + AMP C10H12N5O7P + Diphosphate  (cytosol)
   Genes: ABAYE0179 or ABAYE1413 or ABAYE3766

16. Pyruvate dehydrogenase (dihydrolipoamide) reversible, EC 2.3.1.12, 2.3.1.168
   S-Acetyldihydrolipoamide + CoA ⇌ Acetyl-CoA + Dihydrolipoamide C8H17NOS2  (cytosol)
   Genes: ABAYE0158 or ABAYE1946

17. Pyruvate dehydrogenase (dihydrolipoamide dehydrogenase) reversible, EC 1.8.1, 1.8.1.4
   Dihydrolipoamide C8H17NOS2 + NAD+ → H+ + Lipoamide C8H15NOS2 + NADH  (cytosol)
   Genes: ABAYE0505 or ABAYE0782 or ABAYE1945